2702.525 (emmamglass/bacterialvaginosis_interactions), a genome-scale metabolic model of Gardnerella vaginalis: subsystems with one or two reactions
The model file names no subsystems; reactions are grouped by the subsystem or pathway that their identifiers have in BiGG, VMH, KEGG or MetaCyc, so a group may be only a fragment of its pathway.
Identifiers like gvh:HMPREF9231_0222 are KEGG genes, often of other species, which seem to stand in for this genome's matching genes.

- imidazole acetol-phosphate + L-Glutamate <-> L-histidinol-phosphate + 2-Oxoglutarate in the cytosol. 5-Amino-2-oxopentanoate:2-oxoglutarate aminotransferase (EC 2.6.1.9), encoded by gvh:HMPREF9231_0222.
Subsystem: Histidine metabolism

- GM2 + H2O <-> N-Acetyl-beta-D-galactosamine + GM3 in the cytosol. N-Acetyl-D-galactosaminyl-(N-acetylneuraminyl)-D-galactosyl-D- glucosylceramide N-acetylhexosaminohydrolase (EC 3.2.1.52), encoded by acel:acsn021_26320 or gdj:Gdia_1396 or vig:BKP57_05100 or air:NCTC12972_01135.
Subsystem: Glycosphingolipid biosynthesis - ganglio series

- Succinate + Q <-> Fumarate + QH2 in the cytosol. Complex_II (EC 1.3.5.1), encoded by gvh:HMPREF9231_0611 or gvg:HMPREF0421_20564.
- L-Malate <-> H2O + Fumarate in the cytosol. Fumarate Hydratase (EC 4.2.1.2), encoded by ccv:CCV52592_0433.
Subsystem: Citrate cycle (TCA cycle)

- L-Glutamine + Glu-tRNA(Gln) + H2O + ATP <-> Gln-tRNA(Gln) + ADP + Phosphate + L-Glutamate + H+ in the cytosol. Glu-Trna(Gln):L-Glutamine Amido-Ligase(Adp-Forming) (EC 6.3.5.7), encoded by gvg:HMPREF0421_20064 or gva:HMPREF0424_0106 or nac:AQV86_03005 or gvg:HMPREF0421_20065.
- Asn-tRNA(Asn) + ADP + Phosphate + L-Glutamate + 2 H+ <-> Asp-tRNA(Asn) + H2O + ATP + L-Glutamine in the cytosol. Asp-tRNA(Asn):L-glutamine amido-ligase (ADP-forming) (EC 6.3.5.6), encoded by gvg:HMPREF0421_20064 or gva:HMPREF0424_0106 or nac:AQV86_03005 or gvg:HMPREF0421_20065.
Subsystem: Aminoacyl-tRNA biosynthesis

- Molybdate + 5'-O-{[({[(5aR,8R,9aR)-2-amino-4-oxo-6-sulfanyl-7-sulfido-3,5,5a,8,9a,10-hexahydro-4H-pyrano[3,2-g]pteridin-8-yl]methoxy}phosphinato)oxy]phosphinato}adenosine + H+ <-> Mo-molybdopterin + AMP + H2O in the cytosol. Adenylyl-Molybdopterin:Molybdate Molybdate Transferase (Amp-Forming) (EC 2.10.1.1), encoded by aai:AARI_04680 or lxl:KDY119_02433 or iva:Isova_2221.
Subsystem: molybdenum cofactor biosynthesis

- 2 Acetyl-CoA <-> Acetoacetyl-CoA + CoA in the cytosol. Acetyl-Coa C-Acyltransferase, Putative / 3-Ketoacyl-Coa Thiolase, Putative (EC 2.3.1.9), encoded by gvg:HMPREF0421_21107.
- 1-Alcohol + NAD <-> RCHO + NADH + H+ in the cytosol. primary_alcohol:NAD+ oxidoreductase (EC 1.1.1.1, 1.1.1.71), encoded by gvg:HMPREF0421_21285 or gvg:HMPREF0421_20841.
Subsystem: Fatty Acid Degradation

- Butyryl-CoA + Acetyl-CoA <-> 3-Oxohexanoyl-CoA + CoA in the cytosol. Acetyl-Coa C-Acyltransferase, Putative / 3-Ketoacyl-Coa Thiolase, Putative (EC 2.3.1.16, 2.3.1.9), encoded by gvg:HMPREF0421_21107.
- Palmitoyl-CoA + H2O -> Palmitate + CoA + H+ in the cytosol. Palmitoyl-Coa Deacylase (EC 3.1.2.2, 3.1.2.22), encoded by sper:EW093_07135.
Subsystem: Fatty acid elongation

- H2O + (R)-Prunasin <-> Mandelonitrile + ALPHA-D-GLUCOSE in the cytosol. (R)-Prunasin beta-D-glucohydrolase (EC 3.2.1.118), encoded by now:GBF35_11770 or noa:BKM31_32915.
- (R)-Prunasin + ALPHA-D-GLUCOSE <-> (R)-Amygdalin + H2O in the cytosol. amygdalin beta-glucosidase (EC 3.2.1.117), encoded by now:GBF35_11770 or noa:BKM31_32915.
Subsystem: Cyanoamino acid metabolism

- beta-D-Glucosyl-2-coumarinate + H2O <-> beta-D-Glucose + 2-Coumarinate in the cytosol. Beta-D-Glucosyl-2-Coumarinate Glucohydrolase (EC 3.2.1.21), encoded by now:GBF35_11770 or noa:BKM31_32915.
Subsystem: Phenylpropanoid biosynthesis

- Acrylamide + H2O -> Acrylate + NH3 in the cytosol. Acrylamidase (EC 3.5.1.4), encoded by lagg:B0E33_10030 or vei:Veis_0353.
Subsystem: Styrene degradation

- Indole-3-acetamide + H2O -> Indoleacetate + NH3 in the cytosol. Indole Acetamide Hydrolase (EC 3.5.1.4), encoded by lagg:B0E33_10030 or vei:Veis_0353.
- Serotonin + Acetyl-CoA -> N-Acetylserotonin + CoA + H+ in the cytosol. Acetyl-CoA:aralkylamine N-acetyltransferase (EC 2.3.1.87), encoded by sff:FOB90_08355.
Subsystem: Tryptophan metabolism

- O-Acetyl-L-serine + Selenide <-> Selenocysteine + Acetate in the cytosol. O3-Acetyl-L-serine acetate-lyase (adding hydrogen sulfide) (EC 2.5.1.47), encoded by gvh:HMPREF9231_0553 or pfla:Pflav_073950.
Subsystem: superpathway of seleno-compound metabolism

- 4-Oxobutanoate + NADH + H+ <-> 4-Hydroxybutanoate + NAD in the cytosol. 4-Hydroxybutanoate:NAD+ oxidoreductase (EC 1.1.1.61, 1.2.1.16), encoded by gvg:HMPREF0421_21009.
- Butanal + NAD + CoA <-> NADH + H+ + Butyryl-CoA in the cytosol. butanal dehydrogenase (EC 1.2.1.10, 1.2.1.57, 1.2.1.87), encoded by gvg:HMPREF0421_21285.
Subsystem: Butanoate metabolism

- UDP-N-acetylglucosamine + Undecaprenylphosphate <-> Undecaprenyl diphospho N-acetyl-glucosamine + UMP in the cytosol. Udp-N-Acetyl-D-Glucosamine:Undecaprenyl-Phosphate N-Acetyl-D-Glucosamine Phosphotransferase (EC 2.7.8.33), encoded by gvg:HMPREF0421_20944.
Subsystem: enterobacterial common antigen biosynthesis

- ribose-5-phosphate + Aminofructose 6-phosphate <-> Iminoerythrose 4-phosphate + Sedoheptulose7-phosphate in the cytosol. 1-deoxy-1-imino-D-erythrose 4-phosphate synthase (EC 2.2.1.1), encoded by apv:Apar_0129 or gvg:HMPREF0421_20791.
Subsystem: Biosynthesis of ansamycins

- L-Glutamine + Chorismate <-> 2-amino-2-deoxyisochorismic acid + L-Glutamate in the cytosol. (2S)-2-Amino-4-Deoxychorismate:L-Glutamate Aminotransferase (EC 2.6.1.86), encoded by mste:MSTE_00260.
Subsystem: phenazine-1-carboxylate biosynthesis

- H2O + Acetyl-CoA + Acetoacetyl-CoA -> HMG-CoA + CoA + H+ in the cytosol. Hydroxymethylglutaryl Coa Synthase, Mitochondrial (EC 2.3.3.10, 4.1.3.5), encoded by gvg:HMPREF0421_21109.
Subsystem: Synthesis and degradation of ketone bodies

- L-Ascorbate + Protein N-pros-phosphohistidine <-> L-Ascorbate 6-phosphate + Protein histidine in the cytosol. rxn07486 (EC 2.7.1.69), encoded by gvh:HMPREF9231_0676.
Subsystem: Ascorbate and aldarate metabolism

- L-Alanine <-> D-Alanine in the cytosol. ALAR (EC 5.1.1.1), encoded by gvg:HMPREF0421_20911 or coa:DR71_1499 or rrs:RoseRS_2559.
- ATP + 2 D-Alanine -> ADP + Phosphate + H+ + Ala-Ala in the cytosol. ALAALAr (EC 6.3.2.4), encoded by gvh:HMPREF9231_1243.
Subsystem: D-Alanine metabolism

- 3-Ketolactose + H2O <-> 3-Keto-beta-D-galactose + beta-D-Glucose in the cytosol. 3-Ketolactose Hydrolase (EC 3.2.1.23), encoded by lrs:PX52LOC_03356 or alus:STSP2_02529 or gvh:HMPREF9231_1385 or nao:Y958_30200.
Subsystem: lactose degradation II

- Ethyne + H2O + ATP + H+ + Reducedferredoxin <-> Ethylene + ADP + Phosphate + Oxidizedferredoxin in the cytosol. Reduced Ferredoxin:Acetylene Oxidoreductase (Atp-Hydrolysing) (EC 1.18.6.1), encoded by cyp:PCC8801_1785.
- cis-3-Chloro-2-propene-1-ol + NAD <-> cis-3-Chloroallyl aldehyde + NADH + H+ in the cytosol. cis-3-Chloro-2-propene-1-ol:NAD+ oxidoreductase (EC 1.1.1.1), encoded by gvg:HMPREF0421_21285 or gvg:HMPREF0421_20841.
Subsystem: Chloroalkane and chloroalkene degradation

- (2-Naphthyl)methanol + NAD <-> 2-Naphthaldehyde + NADH + H+ in the cytosol. Alcohol:Nad+ Oxidoreductase (EC 1.1.1.1), encoded by gvg:HMPREF0421_21285 or gvg:HMPREF0421_20841.
- 1-Naphthalenemethanol + NAD <-> 1-Naphthaldehyde + NADH + H+ in the cytosol. 1-Hydroxymethylnaphthalene:Nad+ Oxidoreductase (EC 1.1.1.1), encoded by gvg:HMPREF0421_21285 or gvg:HMPREF0421_20841.
Subsystem: Naphthalene degradation

- R-S-Cysteinylglycine + H2O <-> R-S-Alanine + Glycine in the cytosol. Cytosol Aminopeptidase (EC 3.4.11.1, 3.4.11.2, 3.4.11.23), encoded by gvh:HMPREF9231_0348.
- Cys-Gly + H2O <-> Glycine + L-Cysteine in the cytosol. L-cysteinylglycine dipeptidase (EC 3.4.11.1, 3.4.11.2, 3.4.11.23), encoded by gvh:HMPREF9231_0348.
Subsystem: Glutathione metabolism

- Ribose <-> beta-D-Ribofuranose in the cytosol. D-Ribose Pyranase (EC 5.-.-.-, 5.4.99.-, 5.4.99.62), encoded by gvg:HMPREF0421_20201.
Subsystem: ribose phosphorylation

- Chloroacetic acid + H2O <-> Glycolate + H+ + Cl- in the cytosol. Chloroacetic acid halidohydrolase (EC 3.8.1.2, 3.8.1.3), encoded by gvg:HMPREF0421_20683.
Subsystem: Chlorocyclohexane and chlorobenzene degradation

- BIOT + ATP -> Biotinyl-5-AMP + PPi in the cytosol. Biotin:CoA ligase (AMP-forming) (EC 6.2.1.11, 6.3.4.10, 6.3.4.11), encoded by gvg:HMPREF0421_20364 or dga:DEGR_01000.
- Apo-[carboxylase] + Biotinyl-5-AMP <-> Holo-[carboxylase] + AMP + 2 H+ in the cytosol. Biotinyl-5'-AMP:apo-[carboxylase] ligase (AMP-forming) (EC 6.3.4.10, 6.3.4.11, 6.3.4.15), encoded by gvg:HMPREF0421_20364 or dga:DEGR_01000.
Subsystem: Biotin metabolism

- H+ + H2CO3 <-> H2O + CO2 in the cytosol. Carbonic acid hydro-lyase (EC 4.2.1.1), encoded by gvg:HMPREF0421_20156 or cyp:PCC8801_0975.
Subsystem: cyanate degradation

- NH3 + Toxopyrimidine -> (4-amino-2-methylpyrimidin-5-yl)methanaminium + H2O + H+ in the cytosol. 4-amino-5-aminomethyl-2-methylpyrimidine aminohydrolase (EC 3.5.99.2), encoded by gvh:HMPREF9231_0569.
Subsystem: base-degraded thiamine salvage

- Inositol 1-phosphate + H2O -> L-Inositol + Phosphate in the cytosol. 1D-myo-Inositol 1-phosphate phosphohydrolase (EC 3.1.3.25), encoded by gvg:HMPREF0421_20796.
- Inositol 4-phosphate + H2O -> Phosphate + L-Inositol in the cytosol. 1D-myo-Inositol 4-phosphate phosphohydrolase (EC 3.1.3.25), encoded by gvg:HMPREF0421_20796.
Subsystem: Inositol phosphate metabolism

- H2O + H+ + 5-Methylthioadenosine <-> 5'-Deoxy-5'-methylthioinosine + NH3 in the cytosol. S-Methyl-5'-Thioadenosine Amidohydrolase (EC 3.5.4.31), encoded by ddl:Desdi_2652.
Subsystem: S-methyl-5'-thioadenosine degradation III

- FMN + NADPH + H+ <-> FMNH2 + NADP in the cytosol. FMN reductase (EC 1.5.1.-, 1.5.1.29, 1.5.1.38), encoded by gvg:HMPREF0421_20229.
Subsystem: Butirosin and neomycin biosynthesis

- Estrone 3-sulfate + H2O -> Estrone + Sulfate + H+ in the cytosol. Estrone 3-sulfate sulfohydrolase (EC 3.1.6.1, 3.1.6.2), encoded by vir:X953_15095.
Subsystem: Steroid hormone biosynthesis

- Alkanesulfonate + O2 + FMNH2 <-> H2O + FMN + Sulfite + RCHO in the cytosol. alkanesulfonate, reduced-FMN:oxygen oxidoreductase (EC 1.14.14.5), encoded by pam:PANA_1376.
Subsystem: Sulfur metabolism

- Retinol + NAD <-> Retinal + NADH + H+ in the cytosol. Retinol Dehydrogenase (EC 1.1.1.1, 1.1.1.105), encoded by gvg:HMPREF0421_20841.
Subsystem: Retinol metabolism

- (4S,7R)-4-Isopropenyl-7-methyl-2-oxo-oxepanone + H2O -> (3S)-6-Hydroxy-3-isopropenyl-heptanoate + H+ in the cytosol. 4-isopropenyl-7-methyloxepan-2-one lactonohydrolase (EC 3.1.1.83), encoded by lmoi:VV02_08280.
Subsystem: Limonene and pinene degradation

- 2-Oxepanone + H2O -> 6-Hydroxyhexanoate + H+ in the cytosol. epsilon-Caprolactone lactonohydrolase (EC 3.1.1.-, 3.1.1.17), encoded by lmoi:VV02_08280.
Subsystem: Caprolactam degradation

- Dehydrosqualene -> 4,4'-Diaponeurosporene + 6 H+ in the cytosol. 4,4'-Diapophytoene:Fad Oxidoreductase (EC 1.3.8.2), no gene assigned.
- 3 FADH2 + 4,4'-Diaponeurosporene -> 3 FAD + Dehydrosqualene in the cytosol. 4,4'-Diapophytoene:Fad Oxidoreductase (EC 1.3.8.o), no gene assigned.
Subsystem: Carotenoid biosynthesis

- UDP-N-acetyl-D-mannosamine + Undecaprenyl diphospho N-acetyl-glucosamine <-> N-Acetyl-beta-D-mannosaminyl-1,4-N-acetyl-D- glucosaminyldiphosphoundecaprenol + UDP in the cytosol. Udp-N-Acetyl-D-Mannosamine:N-Acetyl-Beta-D-Glucosaminyldiphosphoundecaprenol Beta-1,4-N-Acetylmannosaminyltransferase (EC 2.4.1.187), no gene assigned.
Subsystem: poly(ribitol phosphate) wall teichoic acid biosynthesis I (B. subtilis)

- 3 H2O + H2S + 6 Oxidized-ferredoxins <-> 6 H+ + Sulfite + 6 Reduced-ferredoxins in the cytosol. SULFITE-REDUCTASE-FERREDOXIN-RXN (EC 1.8.7.1), no gene assigned.
Subsystem: assimilatory sulfate reduction II

- L-Lysine + 2 N5-formyl-N5-hydroxy-L-ornithine + 11 ATP + L-Glutamate + L-Arginine + 2 L-Serine + L-Tyrosine + 2 L-Threonine + L-2,4-Diaminobutyrate <-> ferribactin + H2O + 11 PPi + 11 AMP + 22 H+ in the cytosol. rxn42091_c, no gene assigned.
- 2 N5-formyl-N5-hydroxy-L-ornithine + L-Glutamate + L-Lysine + L-Arginine + 2 L-Serine + L-Tyrosine + 2 L-Threonine + L-2,4-Diaminobutyrate <-> ferribactin + 12 H2O in the cytosol. RXN-11126, no gene assigned.
Subsystem: pyoverdine I biosynthesis

- 3 H+ + H2S + L-Aspartate4-semialdehyde + 2 Reduced-ferredoxins <-> H2O + Homocysteine + 2 Oxidized-ferredoxins in the cytosol. rxn41427_c (EC 2.8.1.m), no gene assigned.
Subsystem: L-methionine biosynthesis IV (archaea)

- NADH-P-OR-NOP + 2 Farnesyldiphosphate <-> Supraene + NAD(P)+ + 2 PPi + H+ in the cytosol. squalene synthase (EC 2.5.1.21), no gene assigned.
Subsystem: superpathway of ergosterol biosynthesis I

- fructoselysine + ATP <-> Fructoselysine 6-phosphate + ADP + H+ in the cytosol. rxn11510 (EC 2.7.1.-, 2.7.1.218), no gene assigned.
- H2O + Fructoselysine 6-phosphate <-> L-Lysine + beta-D-Glucose 6-phosphate in the cytosol. R08125 (EC 3.5.-.-), no gene assigned.
Subsystem: fructoselysine and psicoselysine degradation

- H2O + 2 H+ + Citrulline <-> CO2 + NH3 + Ornithine in the cytosol. L-Citrulline N5-carbamoyldihydrolase (EC 3.5.1.20), no gene assigned.
Subsystem: L-proline biosynthesis II (from arginine)

- (2S)-2,3-bis{[(3R,7R,11R)-3,7,11,15-tetramethylhexadecyl]oxy}propyl phosphate + 8 NAD(P)+ <-> 2,3-Bis-O-(geranylgeranyl)glycerol 1-phosphate + 8 H+ + 8 NADH-P-OR-NOP in the cytosol. rxn46348_c (EC 1.3.1.101), no gene assigned.
- 16 Oxidized-ferredoxins + (2S)-2,3-bis{[(3R,7R,11R)-3,7,11,15-tetramethylhexadecyl]oxy}propyl phosphate <-> 16 H+ + 2,3-Bis-O-(geranylgeranyl)glycerol 1-phosphate + 16 Reduced-ferredoxins in the cytosol. rxn45744_c, no gene assigned.
Subsystem: archaetidylserine and archaetidylethanolamine biosynthesis

- 3 H2O + Cellotetraose <-> 4 D-Glucose in the cytosol. rxn46555_c, no gene assigned.
Subsystem: cellulose degradation I (cellulosome)

- Pyruvate + Hypotaurine <-> 2-sulfinoacetaldehyde + L-Alanine in the cytosol. rxn42436_c (EC 2.6.1.77), no gene assigned.
- 2-sulfinoacetaldehyde + H2O <-> Acetaldehyde + Sulfite in the cytosol. rxn44232_c, no gene assigned.
Subsystem: hypotaurine degradation

- O2 + 3 H+ + Anthranilate + NADH-P-OR-NOP <-> CO2 + NH3 + Catechol + NAD(P)+ in the cytosol. Anthranilate Hydroxylase (EC 1.14.12.1), no gene assigned.
Subsystem: indole-3-acetate degradation

- 2 Fe2+ [extracellular] <-> 2 Fe2+ [cytosol]. RXN-9458.ce, no gene assigned.
Subsystem: iron reduction and absorption

- NAD + 2 H2 + 2 Oxidized-ferredoxins <-> NADH + 3 H+ + 2 Reduced-ferredoxins in the cytosol. bifurcating [FeFe] hydrogenase (EC 1.12.1.4), no gene assigned.
Subsystem: hydrogen production I